2702.424 (emmamglass/bacterialvaginosis_interactions), a genome-scale metabolic model of Gardnerella vaginalis: subsystems with one or two reactions
The model file names no subsystems; reactions are grouped by the subsystem or pathway that their identifiers have in BiGG, VMH, KEGG or MetaCyc, so a group may be only a fragment of its pathway.
The model names genes by KEGG entries, such as gva:HMPREF0424_0615. These are probably homologs, not this organism's own genes.

- 1-4-Dihydroxy-2-naphthoate + Phytyl diphosphate → Demethylphylloquinone + CO2 + PPi + 2 H+ in the cytosol. rxn04673 (EC 2.5.1.-), encoded by gva:HMPREF0424_0615.
- L-Tyrosine + 2-Oxoglutarate ⇌ L-Glutamate + p-hydroxyphenylpyruvate in the cytosol. Tyrosine Transaminase (EC 2.6.1.1, 2.6.1.5, 2.6.1.57), encoded by gva:HMPREF0424_1220 or gva:HMPREF0424_0235.
Subsystem: Ubiquinone and other terpenoid-quinone biosynthesis

- Inositol 1-phosphate + H2O → L-Inositol + Phosphate in the cytosol. 1D-myo-Inositol 1-phosphate phosphohydrolase (EC 3.1.3.25), encoded by gva:HMPREF0424_0896.
- Inositol 4-phosphate + H2O → Phosphate + L-Inositol in the cytosol. 1D-myo-Inositol 4-phosphate phosphohydrolase (EC 3.1.3.25), encoded by gva:HMPREF0424_0896.
Subsystem: Inositol phosphate metabolism

- cis-3-Chloro-2-propene-1-ol + NAD ⇌ cis-3-Chloroallyl aldehyde + NADH + H+ in the cytosol. cis-3-Chloro-2-propene-1-ol:NAD+ oxidoreductase (EC 1.1.1.1), encoded by gva:HMPREF0424_0254.
Subsystem: Chloroalkane and chloroalkene degradation

- (2-Naphthyl)methanol + NAD ⇌ 2-Naphthaldehyde + NADH + H+ in the cytosol. Alcohol:Nad+ Oxidoreductase (EC 1.1.1.1), encoded by gva:HMPREF0424_0254.
- 1-Naphthalenemethanol + NAD ⇌ 1-Naphthaldehyde + NADH + H+ in the cytosol. 1-Hydroxymethylnaphthalene:Nad+ Oxidoreductase (EC 1.1.1.1), encoded by gva:HMPREF0424_0254.
Subsystem: Naphthalene degradation

- 1-Alcohol + NAD ⇌ RCHO + NADH + H+ in the cytosol. primary_alcohol:NAD+ oxidoreductase (EC 1.1.1.1, 1.1.1.71), encoded by gva:HMPREF0424_0254.
- 2 Acetyl-CoA ⇌ CoA + Acetoacetyl-CoA in the cytosol. Acetyl-Coa C-Acyltransferase, Putative / 3-Ketoacyl-Coa Thiolase, Putative (EC 2.3.1.9), encoded by gva:HMPREF0424_0362.
Subsystem: Fatty Acid Degradation

- Butanal + NAD + CoA ⇌ Butyryl-CoA + NADH + H+ in the cytosol. butanal dehydrogenase (EC 1.2.1.10, 1.2.1.57, 1.2.1.87), encoded by gva:HMPREF0424_0254.
- 4-Oxobutanoate + NADH + H+ ⇌ 4-Hydroxybutanoate + NAD in the cytosol. 4-Hydroxybutanoate:NAD+ oxidoreductase (EC 1.1.1.61, 1.2.1.16), encoded by gva:HMPREF0424_0561.
Subsystem: Butanoate metabolism

- Carbamate + ATP ⇌ ADP + Carbamoylphosphate in the cytosol. ATP:carbamate phosphotransferase (EC 2.7.2.2), encoded by gva:HMPREF0424_0917 or haxi:HAALTHF_04080n or gva:HMPREF0424_0918.
Subsystem: Nitrogen metabolism

- Glycerone + Phosphoenolpyruvate → Pyruvate + Glycerone-phosphate in the cytosol. Phosphoenolpyruvate:glycerone phosphotransferase (EC 2.7.1.121), encoded by aey:CDG81_05300.
Subsystem: glycerol degradation V

- BIOT + ATP → Biotinyl-5-AMP + PPi in the cytosol. Biotin:CoA ligase (AMP-forming) (EC 6.2.1.11, 6.3.4.10, 6.3.4.11), encoded by gva:HMPREF0424_1201 or wci:WS105_0555.
- Apo-[carboxylase] + Biotinyl-5-AMP ⇌ Holo-[carboxylase] + AMP + 2 H+ in the cytosol. Biotinyl-5'-AMP:apo-[carboxylase] ligase (AMP-forming) (EC 6.3.4.10, 6.3.4.11, 6.3.4.15), encoded by gva:HMPREF0424_1201 or wci:WS105_0555.
Subsystem: Biotin metabolism

- Acrylamide + H2O → Acrylate + NH3 in the cytosol. Acrylamidase (EC 3.5.1.4), encoded by vei:Veis_0353 or lagg:B0E33_10030.
Subsystem: Styrene degradation

- Indole-3-acetamide + H2O → Indoleacetate + NH3 in the cytosol. Indole Acetamide Hydrolase (EC 3.5.1.4), encoded by vei:Veis_0353 or lagg:B0E33_10030.
Subsystem: Tryptophan metabolism

- GM2 + H2O ⇌ N-Acetyl-beta-D-galactosamine + GM3 in the cytosol. N-Acetyl-D-galactosaminyl-(N-acetylneuraminyl)-D-galactosyl-D- glucosylceramide N-acetylhexosaminohydrolase (EC 3.2.1.52), encoded by bbp:BBPR_1529 or vig:BKP57_05100.
Subsystem: Glycosphingolipid biosynthesis - ganglio series

- (4S,7R)-4-Isopropenyl-7-methyl-2-oxo-oxepanone + H2O → (3S)-6-Hydroxy-3-isopropenyl-heptanoate + H+ in the cytosol. 4-isopropenyl-7-methyloxepan-2-one lactonohydrolase (EC 3.1.1.83), encoded by lmoi:VV02_08280.
Subsystem: Limonene and pinene degradation

- 2-Oxepanone + H2O → 6-Hydroxyhexanoate + H+ in the cytosol. epsilon-Caprolactone lactonohydrolase (EC 3.1.1.-, 3.1.1.17), encoded by lmoi:VV02_08280.
Subsystem: Caprolactam degradation

- Aminofructose 6-phosphate + ribose-5-phosphate ⇌ Iminoerythrose 4-phosphate + Sedoheptulose7-phosphate in the cytosol. 1-deoxy-1-imino-D-erythrose 4-phosphate synthase (EC 2.2.1.1), encoded by apv:Apar_0129 or gva:HMPREF0424_0902.
Subsystem: Biosynthesis of ansamycins

- 2-Dehydro-3-deoxy-D-xylonate ⇌ Glycolaldehyde + Pyruvate in the cytosol. 2-Dehydro-3-Deoxy-D-Pentonate Glycolaldehyde-Lyase (Pyruvate-Forming) (EC 4.1.2.28), encoded by est:DN752_12410.
- UTP + Glucose-1-phosphate ⇌ PPi + UDP-glucose in the cytosol. GALU (EC 2.7.7.9), encoded by gva:HMPREF0424_0790.
Subsystem: Pentose and glucuronate interconversions

- L-Ascorbate + Protein N-pros-phosphohistidine ⇌ L-Ascorbate 6-phosphate + Protein histidine in the cytosol. rxn07486 (EC 2.7.1.69), encoded by gva:HMPREF0424_0633 or gva:HMPREF0424_1264 or gva:HMPREF0424_1266 or gva:HMPREF0424_1267.
Subsystem: Ascorbate and aldarate metabolism

- L-Alanine ⇌ D-Alanine in the cytosol. ALAR (EC 5.1.1.1), encoded by coa:DR71_1499 or gva:HMPREF0424_1052 or rrs:RoseRS_2559.
- ATP + 2 D-Alanine → ADP + Phosphate + H+ + Ala-Ala in the cytosol. ALAALAr (EC 6.3.2.4), encoded by gva:HMPREF0424_1233.
Subsystem: D-Alanine metabolism

- Selenide + O-Acetyl-L-serine ⇌ Selenocysteine + Acetate in the cytosol. O3-Acetyl-L-serine acetate-lyase (adding hydrogen sulfide) (EC 2.5.1.47), encoded by gva:HMPREF0424_0549 or pfla:Pflav_073950.
Subsystem: superpathway of seleno-compound metabolism

- Glu-tRNA(Gln) + H2O + ATP + L-Glutamine ⇌ Gln-tRNA(Gln) + ADP + Phosphate + L-Glutamate + H+ in the cytosol. Glu-Trna(Gln):L-Glutamine Amido-Ligase(Adp-Forming) (EC 6.3.5.7), encoded by nac:AQV86_03005 or gvg:HMPREF0421_20063 or gvg:HMPREF0421_20065 or ert:EUR_22340 or gvg:HMPREF0421_20064.
- Asn-tRNA(Asn) + ADP + Phosphate + L-Glutamate + 2 H+ ⇌ Asp-tRNA(Asn) + H2O + ATP + L-Glutamine in the cytosol. Asp-tRNA(Asn):L-glutamine amido-ligase (ADP-forming) (EC 6.3.5.6), encoded by nac:AQV86_03005 or gvg:HMPREF0421_20063 or gvg:HMPREF0421_20065 or ert:EUR_22340 or gvg:HMPREF0421_20064.
Subsystem: Aminoacyl-tRNA biosynthesis

- Chloroacetic acid + H2O ⇌ Cl- + H+ + Glycolate in the cytosol. Chloroacetic acid halidohydrolase (EC 3.8.1.2, 3.8.1.3), encoded by gva:HMPREF0424_0848.
Subsystem: Chlorocyclohexane and chlorobenzene degradation

- Molybdopterin + ATP ⇌ 5'-O-{[({[(5aR,8R,9aR)-2-amino-4-oxo-6-sulfanyl-7-sulfido-3,5,5a,8,9a,10-hexahydro-4H-pyrano[3,2-g]pteridin-8-yl]methoxy}phosphinato)oxy]phosphinato}adenosine + PPi in the cytosol. ATP:molybdopterin adenylyltransferase (EC 2.7.7.75), encoded by bbay:A4V04_07180.
- Molybdate + 5'-O-{[({[(5aR,8R,9aR)-2-amino-4-oxo-6-sulfanyl-7-sulfido-3,5,5a,8,9a,10-hexahydro-4H-pyrano[3,2-g]pteridin-8-yl]methoxy}phosphinato)oxy]phosphinato}adenosine + H+ ⇌ Mo-molybdopterin + H2O + AMP in the cytosol. Adenylyl-Molybdopterin:Molybdate Molybdate Transferase (Amp-Forming) (EC 2.10.1.1), encoded by iva:Isova_2221 or aai:AARI_04680.
Subsystem: molybdenum cofactor biosynthesis

- H+ + H2CO3 ⇌ H2O + CO2 in the cytosol. Carbonic acid hydro-lyase (EC 4.2.1.1), encoded by gvh:HMPREF9231_0030.
Subsystem: cyanate degradation

- 3-Ketolactose + H2O ⇌ 3-Keto-beta-D-galactose + beta-D-Glucose in the cytosol. 3-Ketolactose Hydrolase (EC 3.2.1.23), encoded by bbf:BBB_0459 or bbp:BBPR_0482.
Subsystem: lactose degradation II

- Alkanesulfonate + FMNH2 + O2 ⇌ H2O + FMN + Sulfite + RCHO in the cytosol. alkanesulfonate, reduced-FMN:oxygen oxidoreductase (EC 1.14.14.5), encoded by pam:PANA_1376.
Subsystem: Sulfur metabolism

- UDP-N-acetylglucosamine + Undecaprenylphosphate ⇌ Undecaprenyl diphospho N-acetyl-glucosamine + UMP in the cytosol. Udp-N-Acetyl-D-Glucosamine:Undecaprenyl-Phosphate N-Acetyl-D-Glucosamine Phosphotransferase (EC 2.7.8.33), encoded by gva:HMPREF0424_1083.
Subsystem: enterobacterial common antigen biosynthesis

- Acetoacetyl-CoA + H2O + Acetyl-CoA → CoA + H+ + HMG-CoA in the cytosol. Hydroxymethylglutaryl Coa Synthase, Mitochondrial (EC 2.3.3.10, 4.1.3.5), encoded by gva:HMPREF0424_0359.
Subsystem: Synthesis and degradation of ketone bodies

- Estrone 3-sulfate + H2O → Estrone + Sulfate + H+ in the cytosol. Estrone 3-sulfate sulfohydrolase (EC 3.1.6.1, 3.1.6.2), encoded by vir:X953_15095.
Subsystem: Steroid hormone biosynthesis

- imidazole acetol-phosphate + L-Glutamate ⇌ L-histidinol-phosphate + 2-Oxoglutarate in the cytosol. 5-Amino-2-oxopentanoate:2-oxoglutarate aminotransferase (EC 2.6.1.9), encoded by gva:HMPREF0424_0235.
Subsystem: Histidine metabolism

- 3-oxoadipate-enol-lactone + H2O ⇌ 3-Oxoadipate + H+ in the cytosol. 4-Carboxymethylbut-3-en-4-olide enol-lactonohydrolase (EC 3.1.1.24), encoded by gau:GAU_3020.
Subsystem: Benzoate degradation

- NADPH + FMN + H+ ⇌ NADP + FMNH2 in the cytosol. FMN reductase (EC 1.5.1.-, 1.5.1.29, 1.5.1.38), encoded by gvg:HMPREF0421_20229.
Subsystem: Butirosin and neomycin biosynthesis

- Acetyl-CoA + Butyryl-CoA ⇌ 3-Oxohexanoyl-CoA + CoA in the cytosol. Acetyl-Coa C-Acyltransferase, Putative / 3-Ketoacyl-Coa Thiolase, Putative (EC 2.3.1.16, 2.3.1.9), encoded by gva:HMPREF0424_0362.
Subsystem: Fatty acid elongation

- beta-D-Glucosyl-2-coumarinate + H2O ⇌ 2-Coumarinate + beta-D-Glucose in the cytosol. Beta-D-Glucosyl-2-Coumarinate Glucohydrolase (EC 3.2.1.21), encoded by noa:BKM31_32915.
Subsystem: Phenylpropanoid biosynthesis

- Dehydrosqualene → 4,4'-Diaponeurosporene + 6 H+ in the cytosol. 4,4'-Diapophytoene:Fad Oxidoreductase (EC 1.3.8.2), no gene assigned.
- 3 FADH2 + 4,4'-Diaponeurosporene → 3 FAD + Dehydrosqualene in the cytosol. 4,4'-Diapophytoene:Fad Oxidoreductase (EC 1.3.8.o), no gene assigned.
Subsystem: Carotenoid biosynthesis

- L-Glutamine + ribose-5-phosphate + Glyceraldehyde3-phosphate → Pyridoxal phosphate + 3 H2O + Phosphate + L-Glutamate + H+ in the cytosol. Pyridoxal 5'-Phosphate Synthase (Glutamine Hydrolyzing) (EC 4.3.3.6), no gene assigned.
Subsystem: pyridoxal 5'-phosphate biosynthesis II

- NADH-P-OR-NOP + O2 + 3 H+ + Anthranilate ⇌ Catechol + NAD(P)+ + CO2 + NH3 in the cytosol. Anthranilate Hydroxylase (EC 1.14.12.1), no gene assigned.
Subsystem: indole-3-acetate degradation

- fructoselysine + ATP ⇌ Fructoselysine 6-phosphate + ADP + H+ in the cytosol. rxn11510 (EC 2.7.1.-, 2.7.1.218), no gene assigned.
Subsystem: fructoselysine and psicoselysine degradation

- (2S)-2,3-bis{[(3R,7R,11R)-3,7,11,15-tetramethylhexadecyl]oxy}propyl phosphate + 8 NAD(P)+ ⇌ 2,3-Bis-O-(geranylgeranyl)glycerol 1-phosphate + 8 H+ + 8 NADH-P-OR-NOP in the cytosol. rxn46348_c (EC 1.3.1.101), no gene assigned.
- 16 Oxidized-ferredoxins + (2S)-2,3-bis{[(3R,7R,11R)-3,7,11,15-tetramethylhexadecyl]oxy}propyl phosphate ⇌ 16 H+ + 2,3-Bis-O-(geranylgeranyl)glycerol 1-phosphate + 16 Reduced-ferredoxins in the cytosol. rxn45744_c, no gene assigned.
Subsystem: archaetidylserine and archaetidylethanolamine biosynthesis

- 3-Oxopropanoate + NADP + CoA ⇌ NADPH + CO2 + Acetyl-CoA in the cytosol. 3-Oxopropanoate:Nadp+ Oxidoreductase (Decarboxylating, Coa-Acetylating) (EC 1.2.1.18), no gene assigned.
- L-Alanine + 3-Oxopropanoate ⇌ Pyruvate + beta-Alanine in the cytosol. L-Alanine:3-Oxopropanoate Aminotransferase (EC 2.6.1.18), no gene assigned.
Subsystem: beta-Alanine metabolism

- 3 H2O + Cellotetraose ⇌ 4 D-Glucose in the cytosol. rxn46555_c, no gene assigned.
Subsystem: cellulose degradation I (cellulosome)

- H2O + 3-Methyl-2-oxobutanoate + 5,10-Methylenetetrahydromethanopterin ⇌ 2-Dehydropantoate + H4MPT in the cytosol. rxn46480_c (EC 2.1.2.11), no gene assigned.
Subsystem: phosphopantothenate biosynthesis III (archaebacteria)

- L-2,4-Diaminobutyrate + 2 N5-formyl-N5-hydroxy-L-ornithine + 11 ATP + L-Glutamate + L-Lysine + L-Arginine + 2 L-Serine + L-Tyrosine + 2 L-Threonine ⇌ ferribactin + H2O + 11 PPi + 11 AMP + 22 H+ in the cytosol. rxn42091_c, no gene assigned.
- 2 N5-formyl-N5-hydroxy-L-ornithine + L-Glutamate + L-Lysine + L-Arginine + 2 L-Serine + L-Tyrosine + 2 L-Threonine + L-2,4-Diaminobutyrate ⇌ ferribactin + 12 H2O in the cytosol. RXN-11126, no gene assigned.
Subsystem: pyoverdine I biosynthesis

- Undecaprenyl diphospho N-acetyl-glucosamine + UDP-N-acetyl-D-mannosamine ⇌ N-Acetyl-beta-D-mannosaminyl-1,4-N-acetyl-D- glucosaminyldiphosphoundecaprenol + UDP in the cytosol. Udp-N-Acetyl-D-Mannosamine:N-Acetyl-Beta-D-Glucosaminyldiphosphoundecaprenol Beta-1,4-N-Acetylmannosaminyltransferase (EC 2.4.1.187), no gene assigned.
Subsystem: poly(ribitol phosphate) wall teichoic acid biosynthesis I (B. subtilis)

- 2 Farnesyldiphosphate + NADH-P-OR-NOP ⇌ Supraene + 2 PPi + H+ + NAD(P)+ in the cytosol. squalene synthase (EC 2.5.1.21), no gene assigned.
Subsystem: superpathway of ergosterol biosynthesis I

- Pyruvate + Hypotaurine ⇌ 2-sulfinoacetaldehyde + L-Alanine in the cytosol. rxn42436_c (EC 2.6.1.77), no gene assigned.
- 2-sulfinoacetaldehyde + H2O ⇌ Acetaldehyde + Sulfite in the cytosol. rxn44232_c, no gene assigned.
Subsystem: hypotaurine degradation

- 2 Reduced-ferredoxins + 3 H+ + H2S + L-Aspartate4-semialdehyde ⇌ 2 Oxidized-ferredoxins + H2O + Homocysteine in the cytosol. rxn41427_c (EC 2.8.1.m), no gene assigned.
Subsystem: L-methionine biosynthesis IV (archaea)

- 3 H2O + H2S + 6 Oxidized-ferredoxins ⇌ 6 H+ + Sulfite + 6 Reduced-ferredoxins in the cytosol. SULFITE-REDUCTASE-FERREDOXIN-RXN (EC 1.8.7.1), no gene assigned.
Subsystem: assimilatory sulfate reduction II

- Glycerol-3-phosphate + strcoa ⇌ CoA + 1-octadecanoyl-sn-glycerol 3-phosphate in the cytosol. Acyl-Coa:Sn-Glycerol-3-Phosphate 1-O-Acyltransferase (EC 2.3.1.15), no gene assigned.
Subsystem: superpathway of phospholipid biosynthesis I (bacteria)

- H2O + 2 H+ + Citrulline ⇌ CO2 + NH3 + Ornithine in the cytosol. L-Citrulline N5-carbamoyldihydrolase (EC 3.5.1.20), no gene assigned.
Subsystem: L-proline biosynthesis II (from arginine)

- 2 Fe2+ [extracellular] ⇌ 2 Fe2+ [cytosol]. RXN-9458.ce, no gene assigned.
Subsystem: iron reduction and absorption

- 16 H2O + 16 ATP + N2 + 8 Reduced-ferredoxins ⇌ 16 ADP + 16 Phosphate + 2 NH3 + 6 H+ + H2 + 8 Oxidized-ferredoxins in the cytosol. NITROGENASE-RXN (EC 1.18.6.1), no gene assigned.
Subsystem: nitrogen fixation I (ferredoxin)

- NAD + 2 H2 + 2 Oxidized-ferredoxins ⇌ NADH + 3 H+ + 2 Reduced-ferredoxins in the cytosol. bifurcating [FeFe] hydrogenase (EC 1.12.1.4), no gene assigned.
Subsystem: hydrogen production I